One subsystem of AGORA 1.03 Enterococcus durans ATCC 6056, a genome-scale metabolic model of Enterococcus durans ATCC 6056: 3 reactions and 1 gene.

1. Myo-Inositol 1-Phosphatase, EC 3.1.3.25
   H2O + 1D-myo-inositol 1-phosphate(2-) -> myo-inositol + phosphate  (cytosol)
   Genes: g.29871.CDS.2137

2. Myo-Inositol 3-Phosphatase, EC 3.1.3.25
   H2O + 1D-myo-inositol 3-phosphate(2-) -> myo-inositol + phosphate  (cytosol)
   Genes: g.29871.CDS.2137

3. Myo-Inositol 4-Phosphatase, EC 3.1.3.25
   H2O + 1D-myo-inositol 4-phosphate(2-) -> myo-inositol + phosphate  (cytosol)
   Genes: g.29871.CDS.2137

Subsystem: Inositol phosphate metabolism